Thiamine metabolism in Enterococcus pallens DSM 15690
Subsystem of AGORA2 Enterococcus pallens DSM 15690, a genome-scale metabolic model of Enterococcus pallens DSM 15690, version 2.01. It holds 7 reactions and 9 genes.

reaction | equation | compartment | EC | gene rule | PMID
THZPSN: thiazole phosphate synthesis | ATP + L-cysteine + 1-deoxy-D-xylulose 5-phosphate + L-tyrosine → 4-Hydroxy-benzyl alcohol + 4-Methyl-5-(2-phosphoethyl)-thiazole + L-alanine + AMP + Carbon dioxide + Water + proton + Diphosphate | cytosol | - | unknown genes and (RV10_RS05525 or RV10_RS21760 or RV10_RS00095 or RV10_RS04730) and unknown gene | -
TMPPP: thiamine-phosphate diphosphorylase | 2-Methyl-4-amino-5-hydroxymethylpyrimidine diphosphate + 4-Methyl-5-(2-phosphoethyl)-thiazole + proton → Diphosphate + Thiamin monophosphate | cytosol | 2.5.1.3 | RV10_RS12160 | -
TMDPK: Thiamin Pyrophosphokinase (Ec 2.7.6.2) | ATP + Thiamin → AMP + proton + Thiamine diphosphate | cytosol | 2.7.6.2 | RV10_RS14685 | -
TMN: thiaminase | Water + Thiamin → 4-Amino-5-hydroxymethyl-2-methylpyrimidine + 4-Methyl-5-(2-hydroxyethyl)-thiazole + proton | cytosol | 3.5.99.2 | RV10_RS13600 | -
HMPK1: hydroxymethylpyrimidine kinase (ATP) | 4-Amino-5-hydroxymethyl-2-methylpyrimidine + ATP → 4-Amino-2-methyl-5-phosphomethylpyrimidine + ADP + proton | cytosol | 2.7.1.49 | RV10_RS02820 | -
PMPK: phosphomethylpyrimidine kinase | 4-Amino-2-methyl-5-phosphomethylpyrimidine + ATP → 2-Methyl-4-amino-5-hydroxymethylpyrimidine diphosphate + ADP | cytosol | 2.7.4.7 | RV10_RS02820 | -
HETZK: hydroxyethylthiazole kinase | 4-Methyl-5-(2-hydroxyethyl)-thiazole + ATP → 4-Methyl-5-(2-phosphoethyl)-thiazole + ADP + proton | cytosol | 2.7.1.50 | RV10_RS12155 | -